A KEGG organism pathway
Organism: Psittacula echo (Mauritius parakeet) (Eukaryotes > Animals > Birds > Psittaciformes)
Genes are placed on KEGG's reference pathway by orthology. The organism may not use every step.
Only part of this genome's gene assignments is listed here.

Reaction sequence 1:
1) Acetyl-[acyl-carrier protein] + Malonyl-[acyl-carrier protein] => Acetoacetyl-[acp]. Acetyl-[acyl-carrier protein] + Malonyl-[acyl-carrier protein] <=> Acetoacetyl-[acp] + CO2 + Acyl-carrier protein (R04355, EC 2.3.1.179, 2.3.1.85). Catalysed by fatty acid synthase, animal type: FASN (308227260); 3-oxoacyl-[acyl-carrier-protein] synthase II: OXSM (308218158).
2) Acetoacetyl-[acp] => (3R)-3-Hydroxybutanoyl-[acyl-carrier protein]. (3R)-3-Hydroxybutanoyl-[acyl-carrier protein] + NADP+ <=> Acetoacetyl-[acp] + NADPH + H+ (R04533, EC 2.3.1.85). Catalysed by fatty acid synthase, animal type: FASN.
3) (3R)-3-Hydroxybutanoyl-[acyl-carrier protein] => But-2-enoyl-[acyl-carrier protein]. (3R)-3-Hydroxybutanoyl-[acyl-carrier protein] <=> But-2-enoyl-[acyl-carrier protein] + H2O (R04428, EC 2.3.1.85). Catalysed by fatty acid synthase, animal type: FASN.
4) But-2-enoyl-[acyl-carrier protein] => Butyryl-[acp]. Butyryl-[acp] + NADP+ <=> But-2-enoyl-[acyl-carrier protein] + NADPH + H+ (R04430, EC 2.3.1.85, 1.3.1.-). Catalysed by fatty acid synthase, animal type: FASN; mitochondrial enoyl-[acyl-carrier protein] reductase / trans-2-enoyl-CoA reductase: MECR (308228937).
5) Butyryl-[acp] + Malonyl-[acyl-carrier protein] => 3-Oxohexanoyl-[acp]. Butyryl-[acp] + Malonyl-[acyl-carrier protein] <=> 3-Oxohexanoyl-[acp] + CO2 + Acyl-carrier protein (R04952, EC 2.3.1.179, 2.3.1.85). Catalysed by fatty acid synthase, animal type: FASN; 3-oxoacyl-[acyl-carrier-protein] synthase II: OXSM.
6) 3-Oxohexanoyl-[acp] => (3R)-3-Hydroxyhexanoyl-[acyl-carrier protein]. (3R)-3-Hydroxyhexanoyl-[acyl-carrier protein] + NADP+ <=> 3-Oxohexanoyl-[acp] + NADPH + H+ (R04953, EC 2.3.1.85). Catalysed by fatty acid synthase, animal type: FASN.
7) (3R)-3-Hydroxyhexanoyl-[acyl-carrier protein] => trans-Hex-2-enoyl-[acp]. (3R)-3-Hydroxyhexanoyl-[acyl-carrier protein] <=> trans-Hex-2-enoyl-[acp] + H2O (R04954, EC 2.3.1.85). Catalysed by fatty acid synthase, animal type: FASN.
8) trans-Hex-2-enoyl-[acp] => Hexanoyl-[acp]. Hexanoyl-[acp] + NADP+ <=> trans-Hex-2-enoyl-[acp] + NADPH + H+ (R04956, EC 2.3.1.85, 1.3.1.-). Catalysed by fatty acid synthase, animal type: FASN; mitochondrial enoyl-[acyl-carrier protein] reductase / trans-2-enoyl-CoA reductase: MECR.
9) Hexanoyl-[acp] + Malonyl-[acyl-carrier protein] => 3-Oxooctanoyl-[acp]. Hexanoyl-[acp] + Malonyl-[acyl-carrier protein] <=> 3-Oxooctanoyl-[acp] + CO2 + Acyl-carrier protein (R04957, EC 2.3.1.179, 2.3.1.85). Catalysed by fatty acid synthase, animal type: FASN; 3-oxoacyl-[acyl-carrier-protein] synthase II: OXSM.
10) 3-Oxooctanoyl-[acp] => (3R)-3-Hydroxyoctanoyl-[acyl-carrier protein]. (3R)-3-Hydroxyoctanoyl-[acyl-carrier protein] + NADP+ <=> 3-Oxooctanoyl-[acp] + NADPH + H+ (R04536, EC 2.3.1.85). Catalysed by fatty acid synthase, animal type: FASN.
11) (3R)-3-Hydroxyoctanoyl-[acyl-carrier protein] => trans-Oct-2-enoyl-[acp]. (3R)-3-Hydroxyoctanoyl-[acyl-carrier protein] <=> trans-Oct-2-enoyl-[acp] + H2O (R04537, EC 2.3.1.85). Catalysed by fatty acid synthase, animal type: FASN.
12) trans-Oct-2-enoyl-[acp] => Octanoyl-[acp]. Octanoyl-[acp] + NADP+ <=> trans-Oct-2-enoyl-[acp] + NADPH + H+ (R04959, EC 2.3.1.85, 1.3.1.-). Catalysed by fatty acid synthase, animal type: FASN; mitochondrial enoyl-[acyl-carrier protein] reductase / trans-2-enoyl-CoA reductase: MECR.
13) Octanoyl-[acp] + Malonyl-[acyl-carrier protein] => 3-Oxodecanoyl-[acp]. Octanoyl-[acp] + Malonyl-[acyl-carrier protein] <=> 3-Oxodecanoyl-[acp] + CO2 + Acyl-carrier protein (R04960, EC 2.3.1.179, 2.3.1.85). Catalysed by fatty acid synthase, animal type: FASN; 3-oxoacyl-[acyl-carrier-protein] synthase II: OXSM.
14) 3-Oxodecanoyl-[acp] => (3R)-3-Hydroxydecanoyl-[acyl-carrier protein]. (3R)-3-Hydroxydecanoyl-[acyl-carrier protein] + NADP+ <=> 3-Oxodecanoyl-[acp] + NADPH (R04534, EC 2.3.1.85). Catalysed by fatty acid synthase, animal type: FASN.
15) (3R)-3-Hydroxydecanoyl-[acyl-carrier protein] => trans-Dec-2-enoyl-[acp]. (3R)-3-Hydroxydecanoyl-[acyl-carrier protein] <=> trans-Dec-2-enoyl-[acp] + H2O (R04535, EC 2.3.1.85). Catalysed by fatty acid synthase, animal type: FASN.
16) trans-Dec-2-enoyl-[acp] => Decanoyl-[acp]. Decanoyl-[acp] + NADP+ <=> trans-Dec-2-enoyl-[acp] + NADPH + H+ (R04962, EC 2.3.1.85, 1.3.1.-). Catalysed by fatty acid synthase, animal type: FASN; mitochondrial enoyl-[acyl-carrier protein] reductase / trans-2-enoyl-CoA reductase: MECR.
17) Decanoyl-[acp] + Malonyl-[acyl-carrier protein] => 3-Oxododecanoyl-[acp]. Decanoyl-[acp] + Malonyl-[acyl-carrier protein] <=> 3-Oxododecanoyl-[acp] + CO2 + Acyl-carrier protein (R04963, EC 2.3.1.179, 2.3.1.85). Catalysed by fatty acid synthase, animal type: FASN; 3-oxoacyl-[acyl-carrier-protein] synthase II: OXSM.
18) 3-Oxododecanoyl-[acp] => (3R)-3-Hydroxydodecanoyl-[acyl-carrier protein]. (3R)-3-Hydroxydodecanoyl-[acyl-carrier protein] + NADP+ <=> 3-Oxododecanoyl-[acp] + NADPH + H+ (R04964, EC 2.3.1.85). Catalysed by fatty acid synthase, animal type: FASN.
19) (3R)-3-Hydroxydodecanoyl-[acyl-carrier protein] => trans-Dodec-2-enoyl-[acp]. (3R)-3-Hydroxydodecanoyl-[acyl-carrier protein] <=> trans-Dodec-2-enoyl-[acp] + H2O (R04965, EC 2.3.1.85). Catalysed by fatty acid synthase, animal type: FASN.
20) trans-Dodec-2-enoyl-[acp] => Dodecanoyl-[acyl-carrier protein]. Dodecanoyl-[acyl-carrier protein] + NADP+ <=> trans-Dodec-2-enoyl-[acp] + NADPH + H+ (R04725, EC 2.3.1.85, 1.3.1.-). Catalysed by fatty acid synthase, animal type: FASN; mitochondrial enoyl-[acyl-carrier protein] reductase / trans-2-enoyl-CoA reductase: MECR.
21) Dodecanoyl-[acyl-carrier protein] + Malonyl-[acyl-carrier protein] => 3-Oxotetradecanoyl-[acp]. Dodecanoyl-[acyl-carrier protein] + Malonyl-[acyl-carrier protein] <=> 3-Oxotetradecanoyl-[acp] + CO2 + Acyl-carrier protein (R04726, EC 2.3.1.179, 2.3.1.85). Catalysed by fatty acid synthase, animal type: FASN; 3-oxoacyl-[acyl-carrier-protein] synthase II: OXSM.
22) 3-Oxotetradecanoyl-[acp] => (3R)-3-Hydroxytetradecanoyl-[acyl-carrier protein]. (3R)-3-Hydroxytetradecanoyl-[acyl-carrier protein] + NADP+ <=> 3-Oxotetradecanoyl-[acp] + NADPH + H+ (R04566, EC 2.3.1.85). Catalysed by fatty acid synthase, animal type: FASN.
23) (3R)-3-Hydroxytetradecanoyl-[acyl-carrier protein] => trans-Tetradec-2-enoyl-[acp]. (3R)-3-Hydroxytetradecanoyl-[acyl-carrier protein] <=> trans-Tetradec-2-enoyl-[acp] + H2O (R04568, EC 2.3.1.85). Catalysed by fatty acid synthase, animal type: FASN.
24) trans-Tetradec-2-enoyl-[acp] => Tetradecanoyl-[acp]. Tetradecanoyl-[acp] + NADP+ <=> trans-Tetradec-2-enoyl-[acp] + NADPH + H+ (R04967, EC 2.3.1.85, 1.3.1.-). Catalysed by fatty acid synthase, animal type: FASN; mitochondrial enoyl-[acyl-carrier protein] reductase / trans-2-enoyl-CoA reductase: MECR.
25) Tetradecanoyl-[acp] + Malonyl-[acyl-carrier protein] => 3-Oxohexadecanoyl-[acp]. Tetradecanoyl-[acp] + Malonyl-[acyl-carrier protein] <=> 3-Oxohexadecanoyl-[acp] + CO2 + Acyl-carrier protein (R04968, EC 2.3.1.179, 2.3.1.85). Catalysed by fatty acid synthase, animal type: FASN; 3-oxoacyl-[acyl-carrier-protein] synthase II: OXSM.
26) 3-Oxohexadecanoyl-[acp] => (3R)-3-Hydroxypalmitoyl-[acyl-carrier protein]. (3R)-3-Hydroxypalmitoyl-[acyl-carrier protein] + NADP+ <=> 3-Oxohexadecanoyl-[acp] + NADPH + H+ (R04543, EC 2.3.1.85). Catalysed by fatty acid synthase, animal type: FASN.
27) (3R)-3-Hydroxypalmitoyl-[acyl-carrier protein] => trans-Hexadec-2-enoyl-[acp]. (3R)-3-Hydroxypalmitoyl-[acyl-carrier protein] <=> trans-Hexadec-2-enoyl-[acp] + H2O (R04544, EC 2.3.1.85). Catalysed by fatty acid synthase, animal type: FASN.
28) trans-Hexadec-2-enoyl-[acp] => Hexadecanoyl-[acp]. Hexadecanoyl-[acp] + NADP+ <=> trans-Hexadec-2-enoyl-[acp] + NADPH + H+ (R04970, EC 2.3.1.85, 1.3.1.-). Catalysed by fatty acid synthase, animal type: FASN; mitochondrial enoyl-[acyl-carrier protein] reductase / trans-2-enoyl-CoA reductase: MECR.

Reaction sequence 2:
1) Palmitoyl-CoA => trans-Hexadec-2-enoyl-CoA. Palmitoyl-CoA + FAD <=> trans-Hexadec-2-enoyl-CoA + FADH2 (R01279, EC 1.3.3.6). Catalysed by acyl-CoA oxidase: ACOX3 (308223417), ACOX1 (308227135).
2) trans-Hexadec-2-enoyl-CoA <=> (S)-3-Hydroxyhexadecanoyl-CoA. (S)-3-Hydroxyhexadecanoyl-CoA <=> trans-Hexadec-2-enoyl-CoA + H2O (R04738, EC 4.2.1.17). Catalysed by enoyl-CoA hydratase / 3-hydroxyacyl-CoA dehydrogenase / 3,2-trans-enoyl-CoA isomerase: EHHADH (308224414).
3) (S)-3-Hydroxyhexadecanoyl-CoA <=> 3-Oxopalmitoyl-CoA. (S)-3-Hydroxyhexadecanoyl-CoA + NAD+ <=> 3-Oxopalmitoyl-CoA + NADH + H+ (R04737, EC 1.1.1.35). Catalysed by enoyl-CoA hydratase / 3-hydroxyacyl-CoA dehydrogenase / 3,2-trans-enoyl-CoA isomerase: EHHADH.
4) 3-Oxopalmitoyl-CoA <=> Tetradecanoyl-CoA + Acetyl-CoA. Tetradecanoyl-CoA + Acetyl-CoA <=> CoA + 3-Oxopalmitoyl-CoA (R03991, EC 2.3.1.16). Catalysed by acetyl-CoA acyltransferase 2: ACAA2 (308232167).
5) Tetradecanoyl-CoA => trans-Tetradec-2-enoyl-CoA. Tetradecanoyl-CoA + FAD <=> trans-Tetradec-2-enoyl-CoA + FADH2 (R03990, EC 1.3.3.6). Catalysed by acyl-CoA oxidase: ACOX3, ACOX1.
6) trans-Tetradec-2-enoyl-CoA <=> (S)-3-Hydroxytetradecanoyl-CoA. (S)-3-Hydroxytetradecanoyl-CoA <=> trans-Tetradec-2-enoyl-CoA + H2O (R04740, EC 4.2.1.17). Catalysed by enoyl-CoA hydratase / 3-hydroxyacyl-CoA dehydrogenase / 3,2-trans-enoyl-CoA isomerase: EHHADH.
7) (S)-3-Hydroxytetradecanoyl-CoA <=> 3-Oxotetradecanoyl-CoA. (S)-3-Hydroxytetradecanoyl-CoA + NAD+ <=> 3-Oxotetradecanoyl-CoA + NADH (R04739, EC 1.1.1.35). Catalysed by enoyl-CoA hydratase / 3-hydroxyacyl-CoA dehydrogenase / 3,2-trans-enoyl-CoA isomerase: EHHADH.
8) 3-Oxotetradecanoyl-CoA <=> Lauroyl-CoA + Acetyl-CoA. Lauroyl-CoA + Acetyl-CoA <=> CoA + 3-Oxotetradecanoyl-CoA (R03858, EC 2.3.1.16). Catalysed by acetyl-CoA acyltransferase 2: ACAA2.
9) Lauroyl-CoA => 2-trans-Dodecenoyl-CoA. Lauroyl-CoA + FAD <=> 2-trans-Dodecenoyl-CoA + FADH2 (R03857, EC 1.3.3.6). Catalysed by acyl-CoA oxidase: ACOX3, ACOX1.
10) 2-trans-Dodecenoyl-CoA <=> (S)-3-Hydroxydodecanoyl-CoA. (S)-3-Hydroxydodecanoyl-CoA <=> 2-trans-Dodecenoyl-CoA + H2O (R04170, EC 4.2.1.17). Catalysed by enoyl-CoA hydratase / 3-hydroxyacyl-CoA dehydrogenase / 3,2-trans-enoyl-CoA isomerase: EHHADH.
11) (S)-3-Hydroxydodecanoyl-CoA <=> 3-Oxododecanoyl-CoA. (S)-3-Hydroxydodecanoyl-CoA + NAD+ <=> 3-Oxododecanoyl-CoA + NADH + H+ (R04741, EC 1.1.1.35). Catalysed by enoyl-CoA hydratase / 3-hydroxyacyl-CoA dehydrogenase / 3,2-trans-enoyl-CoA isomerase: EHHADH.
12) 3-Oxododecanoyl-CoA <=> Decanoyl-CoA + Acetyl-CoA. Decanoyl-CoA + Acetyl-CoA <=> CoA + 3-Oxododecanoyl-CoA (R04742, EC 2.3.1.16). Catalysed by acetyl-CoA acyltransferase 2: ACAA2.
13) Decanoyl-CoA => trans-Dec-2-enoyl-CoA. Decanoyl-CoA + FAD <=> trans-Dec-2-enoyl-CoA + FADH2 (R04754, EC 1.3.3.6). Catalysed by acyl-CoA oxidase: ACOX3, ACOX1.
14) trans-Dec-2-enoyl-CoA <=> (S)-Hydroxydecanoyl-CoA. (S)-Hydroxydecanoyl-CoA <=> trans-Dec-2-enoyl-CoA + H2O (R04744, EC 4.2.1.17). Catalysed by enoyl-CoA hydratase / 3-hydroxyacyl-CoA dehydrogenase / 3,2-trans-enoyl-CoA isomerase: EHHADH.
15) (S)-Hydroxydecanoyl-CoA <=> 3-Oxodecanoyl-CoA. (S)-Hydroxydecanoyl-CoA + NAD+ <=> 3-Oxodecanoyl-CoA + NADH + H+ (R04743, EC 1.1.1.35). Catalysed by enoyl-CoA hydratase / 3-hydroxyacyl-CoA dehydrogenase / 3,2-trans-enoyl-CoA isomerase: EHHADH.
16) 3-Oxodecanoyl-CoA <=> Octanoyl-CoA + Acetyl-CoA. Octanoyl-CoA + Acetyl-CoA <=> CoA + 3-Oxodecanoyl-CoA (R03778, EC 2.3.1.16). Catalysed by acetyl-CoA acyltransferase 2: ACAA2.
17) Octanoyl-CoA => trans-Oct-2-enoyl-CoA. Octanoyl-CoA + FAD <=> trans-Oct-2-enoyl-CoA + FADH2 (R03777, EC 1.3.3.6). Catalysed by acyl-CoA oxidase: ACOX3, ACOX1.
18) trans-Oct-2-enoyl-CoA <=> (S)-3-Hydroxyoctanoyl-CoA. (S)-3-Hydroxyoctanoyl-CoA <=> trans-Oct-2-enoyl-CoA + H2O (R04746, EC 4.2.1.17). Catalysed by enoyl-CoA hydratase / 3-hydroxyacyl-CoA dehydrogenase / 3,2-trans-enoyl-CoA isomerase: EHHADH.
19) (S)-3-Hydroxyoctanoyl-CoA <=> 3-Oxooctanoyl-CoA. (S)-3-Hydroxyoctanoyl-CoA + NAD+ <=> 3-Oxooctanoyl-CoA + NADH + H+ (R04745, EC 1.1.1.35). Catalysed by enoyl-CoA hydratase / 3-hydroxyacyl-CoA dehydrogenase / 3,2-trans-enoyl-CoA isomerase: EHHADH.
20) 3-Oxooctanoyl-CoA <=> Hexanoyl-CoA + Acetyl-CoA. Hexanoyl-CoA + Acetyl-CoA <=> CoA + 3-Oxooctanoyl-CoA (R04747, EC 2.3.1.16). Catalysed by acetyl-CoA acyltransferase 2: ACAA2.
21) Hexanoyl-CoA => trans-Hex-2-enoyl-CoA. Hexanoyl-CoA + FAD <=> trans-Hex-2-enoyl-CoA + FADH2 (R04751, EC 1.3.3.6). Catalysed by acyl-CoA oxidase: ACOX3, ACOX1.
22) trans-Hex-2-enoyl-CoA <=> (S)-Hydroxyhexanoyl-CoA. (S)-Hydroxyhexanoyl-CoA <=> trans-Hex-2-enoyl-CoA + H2O (R04749, EC 4.2.1.17). Catalysed by enoyl-CoA hydratase / 3-hydroxyacyl-CoA dehydrogenase / 3,2-trans-enoyl-CoA isomerase: EHHADH.
23) (S)-Hydroxyhexanoyl-CoA <=> 3-Oxohexanoyl-CoA. (S)-Hydroxyhexanoyl-CoA + NAD+ <=> 3-Oxohexanoyl-CoA + NADH + H+ (R04748, EC 1.1.1.35). Catalysed by enoyl-CoA hydratase / 3-hydroxyacyl-CoA dehydrogenase / 3,2-trans-enoyl-CoA isomerase: EHHADH.
24) 3-Oxohexanoyl-CoA <=> Butanoyl-CoA + Acetyl-CoA. Acetyl-CoA + Butanoyl-CoA <=> CoA + 3-Oxohexanoyl-CoA (R01177, EC 2.3.1.16). Catalysed by acetyl-CoA acyltransferase 2: ACAA2.
25) Butanoyl-CoA <=> Crotonoyl-CoA. Butanoyl-CoA + FAD <=> FADH2 + Crotonoyl-CoA (R01175, EC 1.3.3.6). Catalysed by acyl-CoA oxidase: ACOX3, ACOX1.
26) Crotonoyl-CoA <=> (S)-3-Hydroxybutanoyl-CoA. (S)-3-Hydroxybutanoyl-CoA <=> Crotonoyl-CoA + H2O (R03026, EC 4.2.1.17). Catalysed by enoyl-CoA hydratase / 3-hydroxyacyl-CoA dehydrogenase / 3,2-trans-enoyl-CoA isomerase: EHHADH.
27) (S)-3-Hydroxybutanoyl-CoA <=> Acetoacetyl-CoA. (S)-3-Hydroxybutanoyl-CoA + NAD+ <=> Acetoacetyl-CoA + NADH + H+ (R01975, EC 1.1.1.35). Catalysed by enoyl-CoA hydratase / 3-hydroxyacyl-CoA dehydrogenase / 3,2-trans-enoyl-CoA isomerase: EHHADH.
28) Acetoacetyl-CoA <=> Acetyl-CoA. 2 Acetyl-CoA <=> CoA + Acetoacetyl-CoA (R00238, EC 2.3.1.16). Catalysed by acetyl-CoA acyltransferase 2: ACAA2.

Reaction sequence 3 (genes listed for only part of it):
1) Acyl-CoA + Acetyl-CoA => 3-Oxoacyl-CoA. Acyl-CoA + Acetyl-CoA <=> CoA + 3-Oxoacyl-CoA (R00391, EC 2.3.1.16). Catalysed by acetyl-CoA acyltransferase 2: ACAA2.
2) 3-Oxoacyl-CoA => (3S)-3-Hydroxyacyl-CoA. Reaction R01778.
3) (3S)-3-Hydroxyacyl-CoA => trans-2,3-Dehydroacyl-CoA. Reaction R02685.
4) trans-2,3-Dehydroacyl-CoA => Acyl-CoA. Acyl-CoA + NADP+ <=> trans-2,3-Dehydroacyl-CoA + NADPH + H+ (R07162, EC 1.3.1.38). Catalysed by mitochondrial enoyl-[acyl-carrier protein] reductase / trans-2-enoyl-CoA reductase: MECR.
5) From the substrate of step 1: Butanoyl-CoA + Acetyl-CoA <=> 3-Oxohexanoyl-CoA. Reaction R01177 (ACAA2), as in step 24 of reaction sequence 2.
6) 3-Oxohexanoyl-CoA <=> (S)-Hydroxyhexanoyl-CoA. Reaction R04748 (EHHADH), as in step 23 of reaction sequence 2.
7) (S)-Hydroxyhexanoyl-CoA <=> trans-Hex-2-enoyl-CoA. Reaction R04749 (EHHADH), as in step 22 of reaction sequence 2.
8) trans-Hex-2-enoyl-CoA => Hexanoyl-CoA. trans-Hex-2-enoyl-CoA + NADPH + H+ <=> Hexanoyl-CoA + NADP+ (R06985, EC 1.3.1.38). Catalysed by mitochondrial enoyl-[acyl-carrier protein] reductase / trans-2-enoyl-CoA reductase: MECR.
9) Hexanoyl-CoA + Acetyl-CoA <=> 3-Oxooctanoyl-CoA. Reaction R04747 (ACAA2), as in step 20 of reaction sequence 2.
10) 3-Oxooctanoyl-CoA <=> (S)-3-Hydroxyoctanoyl-CoA. Reaction R04745 (EHHADH), as in step 19 of reaction sequence 2.
11) (S)-3-Hydroxyoctanoyl-CoA <=> trans-Oct-2-enoyl-CoA. Reaction R04746 (EHHADH), as in step 18 of reaction sequence 2.
12) trans-Oct-2-enoyl-CoA => Octanoyl-CoA. Octanoyl-CoA + NADP+ <=> trans-Oct-2-enoyl-CoA + NADPH + H+ (R03776, EC 1.3.1.38). Catalysed by mitochondrial enoyl-[acyl-carrier protein] reductase / trans-2-enoyl-CoA reductase: MECR.
13) Octanoyl-CoA + Acetyl-CoA <=> 3-Oxodecanoyl-CoA. Reaction R03778 (ACAA2), as in step 16 of reaction sequence 2.
14) 3-Oxodecanoyl-CoA <=> (S)-Hydroxydecanoyl-CoA. Reaction R04743 (EHHADH), as in step 15 of reaction sequence 2.
15) (S)-Hydroxydecanoyl-CoA <=> trans-Dec-2-enoyl-CoA. Reaction R04744 (EHHADH), as in step 14 of reaction sequence 2.
16) trans-Dec-2-enoyl-CoA => Decanoyl-CoA. Decanoyl-CoA + NADP+ <=> trans-Dec-2-enoyl-CoA + NADPH + H+ (R04753, EC 1.3.1.38). Catalysed by mitochondrial enoyl-[acyl-carrier protein] reductase / trans-2-enoyl-CoA reductase: MECR.
17) Decanoyl-CoA + Acetyl-CoA <=> 3-Oxododecanoyl-CoA. Reaction R04742 (ACAA2), as in step 12 of reaction sequence 2.
18) 3-Oxododecanoyl-CoA <=> (S)-3-Hydroxydodecanoyl-CoA. Reaction R04741 (EHHADH), as in step 11 of reaction sequence 2.
19) (S)-3-Hydroxydodecanoyl-CoA <=> 2-trans-Dodecenoyl-CoA. Reaction R04170 (EHHADH), as in step 10 of reaction sequence 2.
20) 2-trans-Dodecenoyl-CoA => Lauroyl-CoA. Lauroyl-CoA + NADP+ <=> 2-trans-Dodecenoyl-CoA + NADPH + H+ (R03856, EC 1.3.1.38). Catalysed by mitochondrial enoyl-[acyl-carrier protein] reductase / trans-2-enoyl-CoA reductase: MECR.
21) Lauroyl-CoA + Acetyl-CoA <=> 3-Oxotetradecanoyl-CoA. Reaction R03858 (ACAA2), as in step 8 of reaction sequence 2.
22) 3-Oxotetradecanoyl-CoA <=> (S)-3-Hydroxytetradecanoyl-CoA. Reaction R04739 (EHHADH), as in step 7 of reaction sequence 2.
23) (S)-3-Hydroxytetradecanoyl-CoA <=> trans-Tetradec-2-enoyl-CoA. Reaction R04740 (EHHADH), as in step 6 of reaction sequence 2.
24) trans-Tetradec-2-enoyl-CoA => Tetradecanoyl-CoA. Tetradecanoyl-CoA + NADP+ <=> trans-Tetradec-2-enoyl-CoA + NADPH + H+ (R03989, EC 1.3.1.38). Catalysed by mitochondrial enoyl-[acyl-carrier protein] reductase / trans-2-enoyl-CoA reductase: MECR.
25) Tetradecanoyl-CoA + Acetyl-CoA <=> 3-Oxopalmitoyl-CoA. Reaction R03991 (ACAA2), as in step 4 of reaction sequence 2.
26) 3-Oxopalmitoyl-CoA <=> (S)-3-Hydroxyhexadecanoyl-CoA. Reaction R04737 (EHHADH), as in step 3 of reaction sequence 2.
27) (S)-3-Hydroxyhexadecanoyl-CoA <=> trans-Hexadec-2-enoyl-CoA. Reaction R04738 (EHHADH), as in step 2 of reaction sequence 2.
28) trans-Hexadec-2-enoyl-CoA => Palmitoyl-CoA. Palmitoyl-CoA + NADP+ <=> trans-Hexadec-2-enoyl-CoA + NADPH + H+ (R01278, EC 1.3.1.38). Catalysed by mitochondrial enoyl-[acyl-carrier protein] reductase / trans-2-enoyl-CoA reductase: MECR.

Reaction sequence 4 (genes listed for only part of it):
1) Acetyl-CoA => Malonyl-CoA. Reaction R00742.
2) Malonyl-CoA => Malonyl-[acyl-carrier protein]. Malonyl-CoA + Acyl-carrier protein <=> CoA + Malonyl-[acyl-carrier protein] (R01626, EC 2.3.1.85). Catalysed by fatty acid synthase, animal type: FASN.
3) From the substrate of step 1: Acetyl-CoA => Acetyl-[acyl-carrier protein]. Acetyl-CoA + Acyl-carrier protein <=> CoA + Acetyl-[acyl-carrier protein] (R01624, EC 2.3.1.85). Catalysed by fatty acid synthase, animal type: FASN.
4) Acetyl-[acyl-carrier protein] + Malonyl-[acyl-carrier protein] => Acetoacetyl-[acp]. Reaction R04355 (FASN, OXSM), as in step 1 of reaction sequence 1.

Further reactions:
  (6Z,9Z,12Z,15Z,18Z,21Z)-Tetracosahexaenoyl-CoA => (2E,6Z,9Z,12Z,15Z,18Z,21Z)-Tetracosaheptaenoyl-CoA. (6Z,9Z,12Z,15Z,18Z,21Z)-Tetracosahexaenoyl-CoA + Oxygen <=> (2E,6Z,9Z,12Z,15Z,18Z,21Z)-Tetracosaheptaenoyl-CoA + Hydrogen peroxide (R07934, EC 1.3.3.6). Catalysed by acyl-CoA oxidase: ACOX3, ACOX1.
  (6Z,9Z,12Z,15Z,18Z)-Tetracosapentaenoyl-CoA => (2E,6Z,9Z,12Z,15Z,18Z)-Tetracosahexaenoyl-CoA. (6Z,9Z,12Z,15Z,18Z)-Tetracosapentaenoyl-CoA + Oxygen <=> (2E,6Z,9Z,12Z,15Z,18Z)-Tetracosahexaenoyl-CoA + Hydrogen peroxide (R07950, EC 1.3.3.6). Catalysed by acyl-CoA oxidase: ACOX3, ACOX1.
  Hexadecanoic acid => Palmitoyl-CoA. ATP + Hexadecanoic acid + CoA <=> AMP + Palmitoyl-CoA + Diphosphate (R01280, EC 6.2.1.3). Catalysed by long-chain-fatty-acid---CoA ligase: ACSL5 (308222692), ACSL3 (308224077), ACSL4 (308224812), ACSL6 (308226113), ACSL1 (308229722).
  Hexadecanoyl-[acp] => Hexadecanoic acid. Hexadecanoyl-[acp] + H2O <=> Acyl-carrier protein + Hexadecanoic acid (R01706, EC 2.3.1.85). Catalysed by fatty acid synthase, animal type: FASN.
  Hexadecanoyl-[acp] => 3-Oxostearoyl-[acp]. Hexadecanoyl-[acp] + Malonyl-[acyl-carrier protein] <=> 3-Oxostearoyl-[acp] + Acyl-carrier protein + CO2 (R07762, EC 2.3.1.179). Catalysed by 3-oxoacyl-[acyl-carrier-protein] synthase II: OXSM.
  Palmitoyl-CoA => Hexadecanoic acid. Palmitoyl-CoA + H2O <=> CoA + Hexadecanoic acid (R01274, EC 3.1.2.22). Catalysed by palmitoyl-protein thioesterase: PPT1 (308228851).
  Links Stearoyl-CoA and Oleoyl-CoA. Stearoyl-CoA + 2 Ferrocytochrome b5 + Oxygen + 2 H+ <=> Oleoyl-CoA + 2 Ferricytochrome b5 + 2 H2O (R02222, EC 1.14.19.1). Catalysed by stearoyl-CoA desaturase (Delta-9 desaturase): SCD (308223082), SCD5 (308223861).

Name of this pathway: Fatty acid metabolism - Psittacula echo (Mauritius parakeet)
KEGG pathway pech01212
Class: Pathway map

Modules complete in this genome:
  beta-Oxidation, acyl-CoA synthesis (M00086)
  Fatty acid biosynthesis, elongation (M00083)
  beta-Oxidation (M00087)
